# Mycolic acid biosynthesis - Colwellia sp. Arc7-D
KEGG pathway cola00074
Organism: Colwellia sp. Arc7-D (Prokaryotes > Bacteria > other Gammaproteobacteria > Colwellia)
Projected from a reference pathway through KEGG orthologs, so not all of it need apply to this organism.
Only part of this genome's gene assignments is listed here.
Class: Metabolism > Lipid metabolism

Mycolic acids are alpha-alkyl, beta-hydroxy long-chain fatty acids, which are essential components of the cell walls of mycobacteria and related bacteria such as Nocardia and Rhodococcus. The structures of mycolic acids are composed of a meromycolic chain and an alpha-branch. Functional groups and carbon chain lengths vary depending on the genus, species and strain levels of bacteria. Corynebacteria also synthesize mycolic acids, called corynomycolic acids, which are shorter and less modified than mycobacterial mycolic acids. In mycobacteria, the biosynthetic pathway starts with de novo synthesis and elongation of fatty acids by FAS I and FAS II, respectively. FAS II products undergo further elongation, desaturation and modification to produce meromycolic acids, while carboxylation of very-long-chain acyl-CoA further elongated by FAS I yields carboxyacyl-CoA (alpha-branch). Mycolic beta-ketoester formed by condensation of the activated meromycolic chain and the carboxylated acyl chain, upon reduction, leads to the mature mycolate, TMM (trehalose monomycolate). Mycolyltransferase (Ag85) then catalyzes the transfer of a mycolate from TMM to the cell wall arabinogalactan and to other TMMs to form mAGP and TDM (trehalose dimycolate), respectively.

## Reactions
* Malonyl-CoA + Acyl-carrier protein => Malonyl-[acyl-carrier protein]. Malonyl-CoA + Acyl-carrier protein <=> CoA + Malonyl-[acyl-carrier protein] (R01626, EC 2.3.1.39). Catalysed by [acyl-carrier-protein] S-malonyltransferase: DBO93_03200, fabD (DBO93_10325).
* Apo-[acyl-carrier protein] => Acyl-carrier protein. CoA + Apo-[acyl-carrier protein] <=> Adenosine 3',5'-bisphosphate + Acyl-carrier protein (R01625, EC 2.7.8.7). Catalysed by holo-[acyl-carrier protein] synthase: acpS (DBO93_14985).
